Pathway: Terpenoid backbone biosynthesis - Streptococcus intermedius B196
KEGG pathway sib00900
Organism: Streptococcus intermedius B196 (Prokaryotes > Bacteria > Bacilli > Streptococcus)
Genes are placed on KEGG's reference pathway by orthology. The organism may not use every step.
Class: Metabolism > Metabolism of terpenoids and polyketides

C10-C20 isoprenoid biosynthesis, bacteria (module M00364, complete in this genome):
1) Dimethylallyl diphosphate + Isopentenyl diphosphate => Geranyl diphosphate. Dimethylallyl diphosphate + Isopentenyl diphosphate <=> Diphosphate + Geranyl diphosphate (R01658, EC 2.5.1.1). Catalysed by geranylgeranyl diphosphate synthase, type II: SIR_0414.
2) Geranyl diphosphate + Isopentenyl diphosphate => trans,trans-Farnesyl diphosphate. Geranyl diphosphate + Isopentenyl diphosphate <=> Diphosphate + trans,trans-Farnesyl diphosphate (R02003, EC 2.5.1.10). Catalysed by geranylgeranyl diphosphate synthase, type II: SIR_0414.
3) trans,trans-Farnesyl diphosphate + Isopentenyl diphosphate => Geranylgeranyl diphosphate. trans,trans-Farnesyl diphosphate + Isopentenyl diphosphate <=> Diphosphate + Geranylgeranyl diphosphate (R02061, EC 2.5.1.29). Catalysed by geranylgeranyl diphosphate synthase, type II: SIR_0414.

C5 isoprenoid biosynthesis, mevalonate pathway (module M00095, partly present):
1) Acetyl-CoA <=> Acetoacetyl-CoA. Reaction R00238. No gene is listed for this step.
2) Acetoacetyl-CoA + Acetyl-CoA => (S)-3-Hydroxy-3-methylglutaryl-CoA. (S)-3-Hydroxy-3-methylglutaryl-CoA + CoA <=> Acetyl-CoA + H2O + Acetoacetyl-CoA (R01978, EC 2.3.3.10). Catalysed by hydroxymethylglutaryl-CoA synthase: mvaS (SIR_0244).
3) (S)-3-Hydroxy-3-methylglutaryl-CoA => (R)-Mevalonate. Reaction R02082. No gene is listed for this step.
4) (R)-Mevalonate => (R)-5-Phosphomevalonate. ATP + (R)-Mevalonate <=> ADP + (R)-5-Phosphomevalonate (R02245, EC 2.7.1.36). Catalysed by mevalonate kinase: mvk (SIR_0239).
5) (R)-5-Phosphomevalonate => (R)-5-Diphosphomevalonate. ATP + (R)-5-Phosphomevalonate <=> ADP + (R)-5-Diphosphomevalonate (R03245, EC 2.7.4.2). Catalysed by phosphomevalonate kinase: SIR_0241.
6) (R)-5-Diphosphomevalonate => Isopentenyl diphosphate. ATP + (R)-5-Diphosphomevalonate <=> ADP + Orthophosphate + Isopentenyl diphosphate + CO2 (R01121, EC 4.1.1.33). Catalysed by diphosphomevalonate decarboxylase: mvaD (SIR_0240).
7) Isopentenyl diphosphate <=> Dimethylallyl diphosphate (R01123, EC 5.3.3.2). Catalysed by isopentenyl-diphosphate Delta-isomerase: fni (SIR_0242).

Further reactions:
(S)-3-Hydroxy-3-methylglutaryl-CoA <=> (R)-Mevalonate. (R)-Mevalonate + CoA + 2 NAD+ <=> (S)-3-Hydroxy-3-methylglutaryl-CoA + 2 NADH + 2 H+ (R02081, EC 1.1.1.88). Catalysed by hydroxymethylglutaryl-CoA reductase: SIR_0243.
trans,trans-Farnesyl diphosphate => di-trans,poly-cis-Undecaprenyl diphosphate. trans,trans-Farnesyl diphosphate + 8 Isopentenyl diphosphate <=> di-trans,poly-cis-Undecaprenyl diphosphate + 8 Diphosphate (R06447, EC 2.5.1.31). Catalysed by undecaprenyl diphosphate synthase: uppS (SIR_1648).

Modules complete in this genome:
C10-C20 isoprenoid biosynthesis, bacteria (M00364)
